Glycolysis / Gluconeogenesis in Serratia marcescens
Subsystem of Serratia_marcescens_subsp__marcescens_ATCC_13880_SEED_model (auz107/DS_Lab), a genome-scale metabolic model of Serratia marcescens. It holds 22 reactions and 52 genes.
The model file names no subsystems; reactions are grouped by the subsystem or pathway that their identifiers have in BiGG, VMH, KEGG or MetaCyc, so a group may be only a fragment of its pathway.

1. 2-Phospho-D-glycerate hydro-lyase (rxn00459_c0), EC 4.2.1.11
   2-Phospho-D-glycerate <=> H2O + Phosphoenolpyruvate  (cytosol_0)
   Genes: kb|g.242798.CDS.3335 or kb|g.242798.CDS.729

2. ATP:pyruvate O2-phosphotransferase (rxn00148_c0), EC 2.7.1.40
   ATP + Pyruvate <=> Phosphoenolpyruvate + ADP  (cytosol_0)
   Genes: kb|g.242798.CDS.3286 or kb|g.242798.CDS.4784 or kb|g.242798.CDS.3001

3. Arbutin 6-phosphate glucohydrolase (rxn03481_c0), EC 3.2.1.86
   H2O + Arbutin-6P => beta-D-Glucose 6-phosphate + Quinol  (cytosol_0)
   Genes: (kb|g.242798.CDS.0 or kb|g.242798.CDS.3537 or kb|g.242798.CDS.1854 or kb|g.242798.CDS.2963) or kb|g.242798.CDS.773

4. beta-D-Glucose 6-phosphate ketol-isomerase (rxn02380_c0), EC 5.3.1.9
   beta-D-Glucose 6-phosphate <=> D-fructose-6-phosphate  (cytosol_0)
   Genes: kb|g.242798.CDS.1410

5. ATP:D-glucose 6-phosphotransferase (rxn01169_c0), EC 2.7.1.1
   ATP + beta-D-Glucose <=> beta-D-Glucose 6-phosphate + ADP  (cytosol_0)
   Genes: kb|g.242798.CDS.2209

6. alpha-D-Glucose 6-phosphate ketol-isomerase (rxn01977_c0), EC 5.1.3.15
   D-glucose-6-phosphate <=> beta-D-Glucose 6-phosphate  (cytosol_0)
   Genes: kb|g.242798.CDS.1410

7. alpha-D-Glucose 1-phosphate 1,6-phosphomutase (rxn00704_c0), EC 5.4.2.2
   Glucose-1-phosphate <=> D-glucose-6-phosphate  (cytosol_0)
   Genes: kb|g.242798.CDS.3931

8. alpha-D-Glucose 1-epimerase (rxn01171_c0), EC 5.1.3.3
   D-Glucose <=> beta-D-Glucose  (cytosol_0)
   Genes: kb|g.242798.CDS.4315

9. (S)-Lactate:NAD+ oxidoreductase (rxn00499_c0), EC 1.1.1.27
   L-Lactate + NAD <=> H+ + Pyruvate + NADH  (cytosol_0)
   Genes: kb|g.242798.CDS.1224

10. pyruvate:thiamin diphosphate acetaldehydetransferase (rxn00011_c0), EC 2.2.1.6
   H+ + Pyruvate + TPP => 2-Hydroxyethyl-ThPP + CO2  (cytosol_0)
   Genes: kb|g.242798.CDS.1991 or ((kb|g.242798.CDS.770 or kb|g.242798.CDS.753 or kb|g.242798.CDS.1039 or kb|g.242798.CDS.1054 or kb|g.242798.CDS.2903) and (kb|g.242798.CDS.40 or kb|g.242798.CDS.919 or kb|g.242798.CDS.1050)) or (kb|g.242798.CDS.1657 or kb|g.242798.CDS.2024) or (kb|g.242798.CDS.2495 and unknown gene) or (kb|g.242798.CDS.4628 or kb|g.242798.CDS.2349)

11. rxn00544 (rxn00544_c0), EC 4.1.1.1
   Acetaldehyde + TPP <=> 2-Hydroxyethyl-ThPP  (cytosol_0)
   Genes: kb|g.242798.CDS.4628 or kb|g.242798.CDS.2349

12. 2-(alpha-Hydroxyethyl)thiamine diphosphate:lipoamide (rxn02342_c0), EC 1.2.4.1
   Lipoamide + 2-Hydroxyethyl-ThPP <=> S-Acetyldihydrolipoamide + TPP  (cytosol_0)
   Genes: (kb|g.242798.CDS.1657 or kb|g.242798.CDS.2024) or (kb|g.242798.CDS.2495 and unknown gene)

13. acetyl-CoA:enzyme N6-(dihydrolipoyl)lysine S-acetyltransferase (rxn01871_c0), EC 2.3.1.12
   Dihydrolipoamide + Acetyl-CoA <=> CoA + S-Acetyldihydrolipoamide  (cytosol_0)
   Genes: kb|g.242798.CDS.1805

14. D-Glyceraldehyde-3-phosphate:NAD+ oxidoreductase(phosphorylating) (rxn00781_c0), EC 1.2.1.13
   Glyceraldehyde3-phosphate + Phosphate + NAD <=> NADH + 1,3-Bisphospho-D-glycerate  (cytosol_0)
   Genes: kb|g.242798.CDS.2345 or kb|g.242798.CDS.3158

15. ATP:3-phospho-D-glycerate 1-phosphotransferase (rxn01100_c0), EC 2.7.2.3
   H+ + ATP + 3-Phosphoglycerate <=> ADP + 1,3-Bisphospho-D-glycerate  (cytosol_0)
   Genes: kb|g.242798.CDS.1619

16. Ethanol:NAD+ oxidoreductase (rxn00543_c0), EC 1.1.1.1
   Ethanol + NAD <=> H+ + NADH + Acetaldehyde  (cytosol_0)
   Genes: kb|g.242798.CDS.331 or kb|g.242798.CDS.1889 or kb|g.242798.CDS.1437 or kb|g.242798.CDS.3622 or kb|g.242798.CDS.1352 or kb|g.242798.CDS.3726 or kb|g.242798.CDS.3489

17. Acetaldehyde:NAD+ oxidoreductase (rxn00506_c0), EC 1.2.1.3
   H2O + NAD + Acetaldehyde => 2 H+ + NADH + Acetate  (cytosol_0)
   Genes: kb|g.242798.CDS.3784 or kb|g.242798.CDS.1037 or kb|g.242798.CDS.3510 or kb|g.242798.CDS.2660

18. Acetate:CoA ligase (AMP-forming) (rxn00175_c0), EC 6.2.1.1
   H+ + ATP + Acetate + CoA <=> AMP + PPi + Acetyl-CoA  (cytosol_0)
   Genes: kb|g.242798.CDS.524

19. Salicin 6-phosphate glucohydrolase (rxn03482_c0), EC 3.2.1.86
   H2O + Salicin-6P => beta-D-Glucose 6-phosphate + Saligenin  (cytosol_0)
   Genes: (kb|g.242798.CDS.0 or kb|g.242798.CDS.3537 or kb|g.242798.CDS.1854 or kb|g.242798.CDS.2963) or kb|g.242798.CDS.773

20. 2-Phospho-D-glycerate 2,3-phosphomutase (rxn01106_c0), EC 5.4.2.4
   2-Phospho-D-glycerate <=> 3-Phosphoglycerate  (cytosol_0)
   Genes: kb|g.242798.CDS.1220 or (kb|g.242798.CDS.715 or kb|g.242798.CDS.4019)

21. ATP:oxaloacetate carboxy-lyase (transphosphorylating) (rxn00247_c0), EC 4.1.1.49
   H+ + ATP + Oxaloacetate => CO2 + Phosphoenolpyruvate + ADP  (cytosol_0)
   Genes: kb|g.242798.CDS.1296 or kb|g.242798.CDS.3150

22. D-Glyceraldehyde-3-phosphate ketol-isomerase (rxn00747_c0), EC 5.3.1.1
   Glyceraldehyde3-phosphate <=> Glycerone-phosphate  (cytosol_0)
   Genes: kb|g.242798.CDS.1564 or kb|g.242798.CDS.1301